One subsystem of 74426.0 (lanl/friendlyNets), a genome-scale metabolic model of Collinsella aerofaciens: 32 reactions and 17 genes.
The model file names no subsystems; reactions are grouped by the subsystem or pathway that their identifiers have in BiGG, VMH, KEGG or MetaCyc, so a group may be only a fragment of its pathway.

- Cob(I)yrinate diamide + ATP + H+ -> Triphosphate + Adenosyl cobyrinate diamide in the cytosol. ATP:cob(I)yrinic acid-a,c-diamide Cobeta-adenosyltransferase (EC 2.5.1.17), encoded by WP_138112477.1 or WP_254668727.1.
- 4 H2O + 4 ATP + 4 L-Glutamine + Adenosyl cobyrinate diamide -> 4 ADP + 4 Phosphate + 4 L-Glutamate + 4 H+ + Adenosylcobyric acid in the cytosol. adenosylcobyric acid synthase (glutamine-hydrolysing) (EC 6.3.5.10), encoded by WP_254668708.1.
- tRNA-Glu + ATP + L-Glutamate -> L-Glutamyl-tRNA-Glu + PPi + AMP + H+ in the cytosol. L-Glutamate:tRNA(Glu) ligase (AMP-forming) (EC 6.1.1.17, 6.1.1.24), encoded by WP_138112493.1 or WP_138112493.1.
- NADPH + H+ + L-Glutamyl-tRNA-Glu -> NADP + L-Glutamate1-semialdehyde + tRNA-Glu in the cytosol. L-glutamate-semialdehyde: NADP+ oxidoreductase(L-glutamyl-tRNA(Glu)-forming) (EC 1.2.1.70), no gene assigned.
- L-Glutamate1-semialdehyde -> 5-Aminolevulinate in the cytosol. (S)-4-Amino-5-oxopentanoate 4,5-aminomutase (EC 5.4.3.8), no gene assigned.
- 2 5-Aminolevulinate -> 2 H2O + H+ + Porphobilinogen in the cytosol. 5-aminolevulinate hydro-lyase (adding 5-aminolevulinate and cyclizing; porphobilinogen-forming) (EC 4.2.1.24), no gene assigned.
- 4 Porphobilinogen + H2O -> Hydroxymethylbilane + 4 NH3 in the cytosol. porphobilinogen:(4-[2-carboxyethyl]-3-[carboxymethyl]pyrrol-2-yl)methyltransferase (hydrolysing) (EC 2.5.1.61, 4.3.1.8), no gene assigned.
- Hydroxymethylbilane -> UroporphyrinogenIII + H2O in the cytosol. Hydroxymethylbilane hydro-lyase(cyclizing) (EC 4.2.1.75), no gene assigned.
- 2 S-Adenosyl-L-methionine + UroporphyrinogenIII -> 2 S-Adenosyl-homocysteine + H+ + Precorrin 2 in the cytosol. S-Adenosyl-L-methionine:uroporphyrin-III C-methyltransferase (EC 2.1.1.107), no gene assigned.
- S-Adenosyl-L-methionine + Cobalt-precorrin 4 <-> S-Adenosyl-homocysteine + Cobalt-precorrin 5 + H+ in the cytosol. cobalt-precorrin-4 methyltransferase (EC 2.1.1.133), encoded by WP_138112457.1.
- S-Adenosyl-L-methionine + Cobalt-precorrin 5B <-> Cobalt-precorrin 6 + S-Adenosyl-homocysteine + H+ in the cytosol. S-adenosyl-L-methionine:cobalt-precorrin-5B (C1)-methyltransferase (EC 2.1.1.195), encoded by WP_217495616.1.
- Cobalt-precorrin 3 + S-Adenosyl-L-methionine <-> S-Adenosyl-homocysteine + Cobalt-precorrin 4 in the cytosol. precorrin-3B C17-methyltransferase (EC 2.1.1.131), encoded by WP_138112461.1.
- Cobalt-precorrin 6B + S-Adenosyl-L-methionine <-> Cobalt-precorrin 7 + S-Adenosyl-homocysteine + H+ in the cytosol. rxn07588 (EC 2.1.1.-, 2.1.1.132), encoded by WP_138112463.1.
- NADPH + H+ + Cobalt-precorrin 6 <-> NADP + Cobalt-precorrin 6B in the cytosol. precorrin-6A reductase (EC 1.3.1.54), encoded by WP_138112481.1.
- H2O + Cobalt-precorrin 5 <-> Cobalt-precorrin 5B + Acetaldehyde in the cytosol. cobalt-precorrin 5A acylhydrolase (EC 3.7.1.12), encoded by WP_254668704.1.
- Precorrin 2 + NAD -> NADH + 2 H+ + Sirohydrochlorin in the cytosol. S-Adenosyl-L-methionine:uroporphyrin-III C-methyltransferase (EC 1.3.1.76), no gene assigned.
- Co2+ + Sirohydrochlorin <-> Cobalt-precorrin 2 + 2 H+ in the cytosol. sirohydrochlorin cobalt-lyase (EC 4.99.1.3), encoded by WP_138112455.1.
- Sirohydrochlorin + Fe2+ -> 2 H+ + Siroheme in the cytosol. S-Adenosyl-L-methionine:uroporphyrin-III C-methyltransferase (EC 4.99.1.4), no gene assigned.
- (R)-1-Aminopropan-2-yl phosphate + Adenosylcobyric acid + ATP -> Adenosyl cobinamide phosphate + ADP + Phosphate + H+ in the cytosol. adenosylcobyric acid:(R)-1-aminopropan-2-yl phosphate ligase (EC 6.3.1.10), encoded by WP_138114294.1.
- GTP + Adenosyl cobinamide phosphate -> Adenosylcobinamide-GDP + PPi + H+ in the cytosol. Adenosyl cobinamide phosphate guanyltransferase (EC 2.7.7.62), encoded by WP_138112467.1.
- alpha-Ribazole + Adenosylcobinamide-GDP <-> Calomide + H+ + GMP in the cytosol. Adenosylcobalamin 5'-phosphate synthase (EC 2.7.8.26), encoded by WP_254668706.1.
- 1-Aminopropan-2-ol + ATP + Adenosylcobyric acid -> ADP + Phosphate + H+ + Adenosyl cobinamide in the cytosol. adenosylcobyric acid:(R)-1-aminopropan-2-ol ligase (ADP-forming) (EC 6.3.1.10), encoded by WP_138114294.1.
- Adenosyl cobinamide + ATP -> ADP + H+ + Adenosyl cobinamide phosphate in the cytosol. Adenosyl cobinamide kinase (EC 2.7.1.156), encoded by WP_138112467.1.
- GTP + Adenosyl cobinamide -> GDP + H+ + Adenosyl cobinamide phosphate in the cytosol. rxn04413 (EC 2.7.1.156), encoded by WP_138112467.1.
- Cobalt-precorrin 8 + 2 H+ <-> Cobyrinate in the cytosol. precorrin-8X methylmutase (EC 5.4.1.2, 5.4.99.60), encoded by WP_138112479.1.
- 2 H2O + 2 ATP + 2 L-Glutamine + Cobyrinate -> Cob(II)yrinate diamide + 2 ADP + 2 Phosphate + 2 L-Glutamate + 2 H+ in the cytosol. cobyrinate:L-glutamine amido-ligase (ADP-forming) (EC 6.3.5.11), encoded by WP_254668705.1.
- Precorrin 6B + 2 S-Adenosyl-L-methionine -> Precorrin 8 + CO2 + 2 S-Adenosyl-homocysteine + 2 H+ in the cytosol. S-Adenosyl-L-methionine:1-precorrin-6Y C5,15-methyltransferase (C-12-decarboxylating) (EC 2.1.1.132), encoded by WP_138112463.1 or WP_138112463.1.
- Cobinamide + ATP + H+ -> Triphosphate + Adenosyl cobinamide in the cytosol. ATP:cobinamide Cobeta-adenosyltransferase (EC 2.5.1.17), encoded by WP_138112477.1 or WP_254668727.1.
- ATP + Cbl -> Calomide + Triphosphate in the cytosol. ATP:cob(I)alamin Co-beta-adenosyltransferase (EC 2.5.1.17), encoded by WP_138112477.1 or WP_254668727.1.
- Dimethylbenzimidazole + Nicotinate ribonucleotide <-> alpha-Ribazole 5'-phosphate + H+ + Niacin in the cytosol. Nicotinate-nucleotide:dimethylbenzimidazole phospho-D-ribosyltransferase (EC 2.4.2.21), encoded by WP_138112465.1.
- H2O + alpha-Ribazole 5'-phosphate -> Phosphate + alpha-Ribazole in the cytosol. alpha-ribazole 5-phosphate phosphatase (EC 3.1.3.73), no gene assigned.
- NAD + 7(1)-Hydroxychlorophyll a -> NADH + H+ + Chlorophyll b in the cytosol. 7(1)-hydroxychlorophyll-a:NAD+ oxidoreductase (EC 1.1.1.294), no gene assigned.

Subsystem: Porphyrin and chlorophyll metabolism